Cardiolipin Biosynthesis CL(22:5(4Z,7Z,10Z,13Z,16Z)/18:2(9Z,12Z)/22:5(4Z,7Z,10Z,13Z,16Z)/22:5(4Z,7Z,10Z,13Z,16Z)) (SMP0029938, PW030815)

Organism: Homo sapiens
Category: Metabolic

Summary
Cardiolipin (CL) is an important component of the inner mitochondrial membrane where it constitutes about 20% of the total lipid composition. It is essential for the optimal function of numerous enzymes that are involved in mitochondrial energy metabolism. (Wikipedia) Cardiolipin biosynthesis occurs mainly in the mitochondria, but there also exists an alternative synthesis route for CDP-diacylglycerol that takes place in the endoplasmic reticulum. This second route may supplement this pathway. All membrane-localized enzymes are coloured dark green in the image. First, dihydroxyacetone phosphate (or glycerone phosphate) from glycolysis is used by the cytosolic enzyme glycerol-3-phosphate dehydrogenase [NAD(+)] to synthesize sn-glycerol 3-phosphate. Second, the mitochondrial outer membrane enzyme glycerol-3-phosphate acyltransferase esterifies an acyl-group to the sn-1 position of sn-glycerol 3-phosphate to form 1-acyl-sn-glycerol 3-phosphate (lysophosphatidic acid or LPA). Third, the enzyme 1-acyl-sn-glycerol-3-phosphate acyltransferase converts LPA into phosphatidic acid (PA or 1,2-diacyl-sn-glycerol 3-phosphate) by esterifying an acyl-group to the sn-2 position of the glycerol backbone. PA is then transferred to the inner mitochondrial membrane to continue cardiolipin synthesis. Fourth, magnesium-dependent phosphatidate cytidylyltransferase catalyzes the conversion of PA into CDP-diacylglycerol. Fifth, CDP-diacylglycerol--glycerol-3-phosphate 3-phosphatidyltransferase synthesizes phosphatidylglycerophosphate (PGP). Sixth, phosphatidylglycerophosphatase and protein-tyrosine phosphatase dephosphorylates PGP to form phosphatidylglycerol (PG). Last, cardiolipin synthase catalyzes the synthesis of cardiolipin by transferring a phosphatidyl group from a second CDP-diacylglycerol to PG. It requires a divalent metal cation cofactor.

Proteins
Phosphatidate cytidylyltransferase 2 (CDS2, O95674); Cardiolipin synthase (CRLS1, Q9UJA2); CDP-diacylglycerol--glycerol-3-phosphate 3-phosphatidyltransferase, mitochondrial (PGS1, Q32NB8); Glycerol-3-phosphate acyltransferase 1, mitochondrial (GPAM, Q9HCL2); Glycerol-3-phosphate dehydrogenase [NAD(+)], cytoplasmic (GPD1, P21695); Phosphatidylglycerophosphatase and protein-tyrosine phosphatase 1 (PTPMT1, Q8WUK0); 1-acyl-sn-glycerol-3-phosphate acyltransferase epsilon (AGPAT5, Q9NUQ2)

Metabolites
CDP-DG(22:5(4Z,7Z,10Z,13Z,16Z)/18:2(9Z,12Z)); CDP-DG(22:5(4Z,7Z,10Z,13Z,16Z)/22:5(4Z,7Z,10Z,13Z,16Z)); CL(22:5(4Z,7Z,10Z,13Z,16Z)/18:2(9Z,12Z)/22:5(4Z,7Z,10Z,13Z,16Z)/22:5(4Z,7Z,10Z,13Z,16Z)); Coenzyme A; Cytidine monophosphate; Cytidine triphosphate; Dihydroxyacetone phosphate; Glycerol 3-phosphate; Hydrogen Ion; LPA(22:5(4Z,7Z,10Z,13Z,16Z)/0:0); Linoleoyl-CoA; NAD; NADH; Osbondoyl-CoA; PA(22:5(4Z,7Z,10Z,13Z,16Z)/18:2(9Z,12Z)); PG(22:5(4Z,7Z,10Z,13Z,16Z)/18:2(9Z,12Z)); PGP(22:5(4Z,7Z,10Z,13Z,16Z)/18:2(9Z,12Z)); Phosphate; Pyrophosphate; Water

Steps
1. NADH + Dihydroxyacetone phosphate + Hydrogen Ion => NAD + Glycerol 3-phosphate; enzyme: Glycerol-3-phosphate dehydrogenase [NAD(+)], cytoplasmic (GPD1)
2. Osbondoyl-CoA + Glycerol 3-phosphate => Coenzyme A + LPA(22:5(4Z,7Z,10Z,13Z,16Z)/0:0); enzyme: Glycerol-3-phosphate acyltransferase 1, mitochondrial (GPAM)
3. Linoleoyl-CoA + LPA(22:5(4Z,7Z,10Z,13Z,16Z)/0:0) => PA(22:5(4Z,7Z,10Z,13Z,16Z)/18:2(9Z,12Z)) + Coenzyme A; enzyme: 1-acyl-sn-glycerol-3-phosphate acyltransferase epsilon (AGPAT5)
4. PA(22:5(4Z,7Z,10Z,13Z,16Z)/18:2(9Z,12Z)) + Cytidine triphosphate => CDP-DG(22:5(4Z,7Z,10Z,13Z,16Z)/18:2(9Z,12Z)) + Pyrophosphate; enzyme: Phosphatidate cytidylyltransferase 2 (CDS2); EC 2.7.7.41
5. CDP-DG(22:5(4Z,7Z,10Z,13Z,16Z)/18:2(9Z,12Z)) + Glycerol 3-phosphate => Cytidine monophosphate + PGP(22:5(4Z,7Z,10Z,13Z,16Z)/18:2(9Z,12Z)); enzyme: CDP-diacylglycerol--glycerol-3-phosphate 3-phosphatidyltransferase, mitochondrial (PGS1); EC 2.7.8.5
6. Water + PGP(22:5(4Z,7Z,10Z,13Z,16Z)/18:2(9Z,12Z)) => PG(22:5(4Z,7Z,10Z,13Z,16Z)/18:2(9Z,12Z)) + Phosphate; enzyme: Phosphatidylglycerophosphatase and protein-tyrosine phosphatase 1 (PTPMT1)
7. CDP-DG(22:5(4Z,7Z,10Z,13Z,16Z)/22:5(4Z,7Z,10Z,13Z,16Z)) + PG(22:5(4Z,7Z,10Z,13Z,16Z)/18:2(9Z,12Z)) => Cytidine monophosphate + CL(22:5(4Z,7Z,10Z,13Z,16Z)/18:2(9Z,12Z)/22:5(4Z,7Z,10Z,13Z,16Z)/22:5(4Z,7Z,10Z,13Z,16Z)); enzyme: Cardiolipin synthase (CRLS1)

Linked pathways
Glycolysis via Dihydroxyacetone phosphate

References
PMID 16678169, PMID 21173190, PMID 22409430, PMID 18238778, PMID 16460752, PMID 24549054, PMID 7772607, PMID 14702039, PMID 17974005